Metabolite Repair in an organism or community that the file does not name
Subsystem of SRR9220528.asm1 (Gibbons-Lab/2021_microbiome_course_data), a genome-scale metabolic model of an organism or community that the file does not name. It holds 8 reactions and 2 genes.
The model file names no subsystems; reactions are grouped by the subsystem or pathway that their identifiers have in BiGG, VMH, KEGG or MetaCyc, so a group may be only a fragment of its pathway.

1. NADH hydratase
   H2O + Nicotinamide adenine dinucleotide - reduced → (R)-NADHX  (cytosol)
   Genes: k141_3_111 (can also be spontaneous)

2. NADHX epimerase
   Adenosine 5'-(3-{5-[(2S)-5-carbamoyl-2-hydroxy-3,4-dihydropyridin-1-yl]-5-deoxy-?-D-ribofuranosyl} dihydrogen diphosphate) ⇌ (R)-NADHX  (cytosol)
   Genes: k141_5_81

3. NADH hydratase
   H2O + Nicotinamide adenine dinucleotide - reduced → Adenosine 5'-(3-{5-[(2S)-5-carbamoyl-2-hydroxy-3,4-dihydropyridin-1-yl]-5-deoxy-?-D-ribofuranosyl} dihydrogen diphosphate)  (cytosol)
   Genes: k141_3_111 (can also be spontaneous)

4. NADHX dehydratase
   ADP + Adenosine 5'-(3-{5-[(2S)-5-carbamoyl-2-hydroxy-3,4-dihydropyridin-1-yl]-5-deoxy-?-D-ribofuranosyl} dihydrogen diphosphate) → AMP + H+ + Nicotinamide adenine dinucleotide - reduced + Phosphate  (cytosol)
   Genes: k141_5_81

5. NADPH hydratase
   H2O + Nicotinamide adenine dinucleotide phosphate - reduced → (R)-NADPHX  (cytosol)
   Genes: k141_3_111 (can also be spontaneous)

6. NADPHX epimerase
   (R)-NADPHX ⇌ (S)-NADPHX  (cytosol)
   Genes: k141_5_81

7. NADPHX dehydratase
   ADP + (S)-NADPHX → AMP + H+ + Nicotinamide adenine dinucleotide phosphate - reduced + Phosphate  (cytosol)
   Genes: k141_5_81

8. NADPH hydratase
   H2O + Nicotinamide adenine dinucleotide phosphate - reduced → (S)-NADPHX  (cytosol)
   Genes: k141_3_111 (can also be spontaneous)

Genes: k141_3_111, k141_5_81